One subsystem of tissueModel_scramble (opencobra/cobratoolbox), a genome-scale metabolic model of Homo sapiens: 7 reactions and 5 genes.

- 2 ATP C10H12N5O13P3 + gln-L + H2O + Bicarbonate => 2 ADP C10H12N5O10P2 + Carbamoyl phosphate + glu-L + 2 H+ + Phosphate in the cytosol. Carbamoyl-phosphate synthase (glutamine-hydrolysing) (EC 6.3.5.5), encoded by CAD.
- asp-L + Carbamoyl phosphate => N-Carbamoyl-L-aspartate + H+ + Phosphate in the cytosol. ASPCTr, encoded by CAD.
- N-Carbamoyl-L-aspartate + H+ => (S)-Dihydroorotate + H2O in the cytosol. Dihydroorotase (EC 3.5.2.3), encoded by CAD.
- (S)-Dihydroorotate [cytosol] + Ubiquinone-10 [mitochondrion] => Orotate C5H3N2O4 [cytosol] + Ubiquinol-10 [mitochondrion]. Dihydoorotic acid dehydrogenase (quinone10), encoded by DHODH.
- Orotate C5H3N2O4 + 5-Phospho-alpha-D-ribose 1-diphosphate => Orotidine 5'-phosphate + Diphosphate in the cytosol. Orotate phosphoribosyltransferase (EC 2.4.2.10), encoded by UMPS.
- H+ + Orotidine 5'-phosphate => CO2 + UMP C9H11N2O9P in the cytosol. Orotidine-5'-phosphate decarboxylase (EC 4.1.1.23), encoded by UMPS.
- ATP C10H12N5O13P3 + Uridine => ADP C10H12N5O10P2 + H+ + UMP C9H11N2O9P in the cytosol. Uridine kinase  ATPUridine (EC 2.7.1.213, 2.7.1.48), encoded by (UCK2) or (UCK1).

Subsystem: Pyrimidine Biosynthesis